GCF_009696405.1 (pascalaldo/bigg_models_data): Citric Acid Cycle
Organism: an organism or community that the file does not name
8 reactions and 6 genes.
The model file names no subsystems; reactions are grouped by the subsystem or pathway that their identifiers have in BiGG, VMH, KEGG or MetaCyc, so a group may be only a fragment of its pathway.

1. Oxoglutarate dehydrogenase (dihydrolipoamide S-succinyltransferase) (AKGDb), EC 2.3.1.61
   CoA + S Succinyldihydrolipoamide → Dihydrolipoamide + Succinyl-CoA  (cytosol)
   MetaNetX MNXR95656

2. Fumarase (FUM), EC 4.2.1.2
   Fumarate + H2O ⇌ L-Malate  (cytosol)
   Genes: CLOINNGCF_009696405_20445
   Rhea 12460, 12461; KEGG R01082; MetaNetX MNXR99705

3. Malate dehydrogenase (MDH), EC 1.1.1.299, 1.1.1.37
   L-Malate + NAD+ ⇌ H+ + NADH + Oxaloacetate  (cytosol)
   Genes: CLOINNGCF_009696405_06915
   Rhea 21432, 21433; KEGG R00342; MetaNetX MNXR101439

4. Citrate synthase (CS), EC 2.3.3.1, 2.3.3.16, 2.3.3.3
   Acetyl-CoA + H2O + Oxaloacetate → Citrate + CoA + H+  (cytosol)
   Genes: CLOINNGCF_009696405_03280 or CLOINNGCF_009696405_04200
   Rhea 16845, 16846; KEGG R00351; MetaNetX MNXR96920

5. Aconitate hydratase (ACONT), EC 4.2.1.3
   Citrate ⇌ Isocitrate  (cytosol)
   Genes: CLOINNGCF_009696405_04205
   Rhea 10336, 10337; KEGG R01324; MetaNetX MNXR95384

6. Aconitase (half-reaction B, Isocitrate hydro-lyase) (ACONTb), EC 4.2.1.3
   Cis-Aconitate + H2O ⇌ Isocitrate  (cytosol)
   Genes: CLOINNGCF_009696405_04205
   Rhea 22144, 22145; KEGG R01900; MetaNetX MNXR95387

7. Isocitrate dehydrogenase (NADP) (ICDHyr), EC 1.1.1.42
   Isocitrate + NADP+ ⇌ 2-Oxoglutarate + CO2 + NADPH  (cytosol)
   Genes: CLOINNGCF_009696405_04195
   Rhea 19629, 19630; KEGG R00267; MetaNetX MNXR100781

8. Aconitase (half-reaction A, Citrate hydro-lyase) (ACONTa), EC 4.2.1.3
   Citrate ⇌ Cis-Aconitate + H2O  (cytosol)
   Genes: CLOINNGCF_009696405_04205
   Rhea 10228, 10229; KEGG R01325; MetaNetX MNXR95386